Butanoate metabolism in an organism or community that the file does not name
Subsystem of AlgaGEM (anvasquezre/cobrapy_pipeline), a genome-scale metabolic model of an organism or community that the file does not name. It holds 21 reactions and 30 genes.

1. acetyl-CoA C-acyltransferase, putative / 3-ketoacyl-CoA thiolase, putative (R00238_m), EC 2.3.1.16
   2 Acetyl-CoA <=> CoA_m + Acetoacetyl-CoA  (mitochondrion)
   Genes: CHLREDRAFT_118204 or CHLREDRAFT_138637

2. acetyl-CoA C-acyltransferase, putative / 3-ketoacyl-CoA thiolase, putative (R00238_p), EC 2.3.1.16
   2 Acetyl-CoA <=> CoA + Acetoacetyl-CoA  (plastid)
   Genes: CHLREDRAFT_118204 or CHLREDRAFT_138637

3. acetyl-CoA C-acyltransferase, putative / 3-ketoacyl-CoA thiolase, putative (R00238_x), EC 2.3.1.16
   2 Acetyl-CoA <=> CoA_x + Acetoacetyl-CoA  (peroxisome)
   Genes: CHLREDRAFT_118204 or CHLREDRAFT_138637

4. hydroxymethylglutaryl-CoA lyase, putative / 3-hydroxy-3-methylglutarate-CoA lyase, putative / HMG-CoA lyase, putative (R01360_c), EC 4.1.3.4
   (S)-3-Hydroxy-3-methylglutaryl-CoA <=> Acetyl-CoA + Acetoacetate  (cytosol)
   Genes: CHLREDRAFT_195057

5. CHLREDRAFT_116006 hypothetical protein  [SP:A8IUB3_CHLRE] (R01361_c)
   (R)-3-Hydroxybutanoate + NAD+ <=> Acetoacetate + NADH + H+_c  (cytosol)
   Genes: CHLREDRAFT_116006 or CHLREDRAFT_139865

6. succinate-semialdehyde dehydrogenase (SSADH1) (R00713_c), EC 1.2.1.16
   Succinate semialdehyde + NAD+ + H2O_c <=> Succinate_c + NADH + H+_c  (cytosol)
   Genes: CHLREDRAFT_118012

7. 3-hydroxybutyryl-CoA dehydrogenase, putative (R01976_c), EC 1.1.1.157
   (S)-3-Hydroxybutanoyl-CoA + NADP+ <=> Acetoacetyl-CoA + NADPH + H+_c  (cytosol)
   Genes: CHLREDRAFT_79407

8. acetyl-CoA C-acyltransferase, putative / 3-ketoacyl-CoA thiolase, putative (R00238_c), EC 2.3.1.16
   2 Acetyl-CoA <=> CoA_c + Acetoacetyl-CoA  (cytosol)
   Genes: CHLREDRAFT_118204 or CHLREDRAFT_138637

9. hydroxymethylglutaryl-CoA synthase / HMG-CoA synthase / 3-hydroxy-3-methylglutaryl coenzyme A synthase (R01978_c), EC 2.3.3.10
   (S)-3-Hydroxy-3-methylglutaryl-CoA + CoA_c <=> Acetyl-CoA + H2O_c + Acetoacetyl-CoA  (cytosol)
   Genes: CHLREDRAFT_118594

10. pyruvate-formate lyase (EC:2.3.1.54) (R00212_c)
   Acetyl-CoA + Formate <=> CoA_c + Pyruvate_c  (cytosol)
   Genes: CHLREDRAFT_146801

11. pyruvate dehydrogenase E1 component alpha subunit, chloroplast (R00014_c), EC 1.2.4.1
   Thiamin diphosphate_c + Pyruvate_c => 2-(alpha-Hydroxyethyl)thiamine diphosphate + CO2_c  (cytosol)
   Genes: CHLREDRAFT_127786 or CHLREDRAFT_138180 or CHLREDRAFT_139515 or CHLREDRAFT_193810

12. acetolactate synthase, chloroplast / acetohydroxy-acid synthase (ALS) (R03050_c), EC 2.2.1.6
   2-(alpha-Hydroxyethyl)thiamine diphosphate + Pyruvate_c => 2-Acetolactate + Thiamin diphosphate_c  (cytosol)
   Genes: CHLREDRAFT_138180

13. CHLREDRAFT_180492 MaoC-like dehydratase  [SP:A8JHQ8_CHLRE] (R03027_c)
   (R)-3-Hydroxybutanoyl-CoA <=> Crotonoyl-CoA + H2O_c  (cytosol)
   Genes: CHLREDRAFT_180492

14. aldehyde dehydrogenase, mitochondrial (ALDH3) (R05119_c), EC 1.2.1.3
   3-Butyn-1-al + NAD+ + H2O_c => 3-Butynoate + NADH  (cytosol)
   Genes: CHLREDRAFT_135609

15. D-lactate dehydrogenase (D-LCR) (DLD) family (R02946_c), EC 1.1.1.4
   (R)-Acetoin + NADH + H+_c => (R,R)-Butane-2,3-diol + NAD+  (cytosol)
   Genes: At5g06580

16. CHLREDRAFT_132186 hypothetical protein  [SP:A8JBH9_CHLRE] (R03544_c)
   Butanal + NADH + H+_c <=> 1-Butanol + NAD+  (cytosol)
   Genes: CHLREDRAFT_132186 or CHLREDRAFT_191453 or CHLREDRAFT_41173

17. CHLREDRAFT_132186 hypothetical protein  [SP:A8JBH9_CHLRE] (R03545_c)
   Butanal + NADPH + H+_c <=> 1-Butanol + NADP+  (cytosol)
   Genes: CHLREDRAFT_132186 or CHLREDRAFT_191453 or CHLREDRAFT_41173 Closed in the default model.

18. enoyl-CoA hydratase/isomerase family protein (R03026_x), EC 4.2.1.17
   Crotonoyl-CoA + H2O_x <=> (S)-3-Hydroxybutanoyl-CoA  (peroxisome)
   Genes: At4g16210 or At4g16800

19. CHLREDRAFT_127631 hypothetical protein  [SP:A8HSZ0_CHLRE] (R03534_c)
   2-Oxoglutarate_c + FADH2 => 2-Hydroxyglutarate + FAD  (cytosol)
   Genes: CHLREDRAFT_127631

20. glutamate decarboxylase 2 (GAD 2) (R00261_c), EC 4.1.1.15, 4.1.1.19
   L-Glutamate_c => 4-Aminobutanoate + CO2_c  (cytosol)
   Genes: At1g65960 or At2g02000 or At2g02010 or At2g16500 or At3g17760 or At4g34710 or At5g17330

21. CHLREDRAFT_119395 4-aminobutyrate aminotransferase  [SP:A8J4W1_CHLRE] (R01648_c)
   4-Aminobutanoate + 2-Oxoglutarate_c <=> Succinate semialdehyde + L-Glutamate_c  (cytosol)
   Genes: CHLREDRAFT_119395

Genes: CHLREDRAFT_127786, CHLREDRAFT_138180, CHLREDRAFT_139515, CHLREDRAFT_193810, CHLREDRAFT_146801, CHLREDRAFT_118204, CHLREDRAFT_138637, At1g65960, At2g02000, At2g02010, At2g16500, At3g17760, At4g34710, At5g17330, CHLREDRAFT_118012, CHLREDRAFT_195057, CHLREDRAFT_116006, CHLREDRAFT_139865, CHLREDRAFT_119395, CHLREDRAFT_79407, CHLREDRAFT_118594, At5g06580, At4g16210, At4g16800, CHLREDRAFT_180492, CHLREDRAFT_127631, CHLREDRAFT_132186, CHLREDRAFT_191453, CHLREDRAFT_41173, CHLREDRAFT_135609